Cardiolipin Biosynthesis CL(18:1(9Z)/16:1(9Z)/22:5(7Z,10Z,13Z,16Z,19Z)/22:5(4Z,7Z,10Z,13Z,16Z)) (SMP0079145, PW080161)

Organism: Bos taurus
Category: Metabolic
Propagated by homology from PW029824

Description
Cardiolipin (CL) is an important component of the inner mitochondrial membrane where it constitutes about 20% of the total lipid composition. It is essential for the optimal function of numerous enzymes that are involved in mitochondrial energy metabolism. (Wikipedia) Cardiolipin biosynthesis occurs mainly in the mitochondria, but there also exists an alternative synthesis route for CDP-diacylglycerol that takes place in the endoplasmic reticulum. This second route may supplement this pathway. All membrane-localized enzymes are coloured dark green in the image. First, dihydroxyacetone phosphate (or glycerone phosphate) from glycolysis is used by the cytosolic enzyme glycerol-3-phosphate dehydrogenase [NAD(+)] to synthesize sn-glycerol 3-phosphate. Second, the mitochondrial outer membrane enzyme glycerol-3-phosphate acyltransferase esterifies an acyl-group to the sn-1 position of sn-glycerol 3-phosphate to form 1-acyl-sn-glycerol 3-phosphate (lysophosphatidic acid or LPA). Third, the enzyme 1-acyl-sn-glycerol-3-phosphate acyltransferase converts LPA into phosphatidic acid (PA or 1,2-diacyl-sn-glycerol 3-phosphate) by esterifying an acyl-group to the sn-2 position of the glycerol backbone. PA is then transferred to the inner mitochondrial membrane to continue cardiolipin synthesis. Fourth, magnesium-dependent phosphatidate cytidylyltransferase catalyzes the conversion of PA into CDP-diacylglycerol. Fifth, CDP-diacylglycerol--glycerol-3-phosphate 3-phosphatidyltransferase synthesizes phosphatidylglycerophosphate (PGP). Sixth, phosphatidylglycerophosphatase and protein-tyrosine phosphatase dephosphorylates PGP to form phosphatidylglycerol (PG). Last, cardiolipin synthase catalyzes the synthesis of cardiolipin by transferring a phosphatidyl group from a second CDP-diacylglycerol to PG. It requires a divalent metal cation cofactor.

Proteins
Glycerol-3-phosphate dehydrogenase [NAD(+)], cytoplasmic (GPD1, Q5EA88); Phosphatidate cytidylyltransferase 2 (CDS2, A0JNC1); Dihydroxyacetone phosphate acyltransferase (GNPAT, A4IF87); CDP-diacylglycerol--glycerol-3-phosphate 3-phosphatidyltransferase, mitochondrial (PGS1, Q2KJ28); CRLS1 protein (CRLS1, A5PJS7); Protein tyrosine phosphatase, mitochondrial 1 (PTPMT1, Q2NKZ7); 1-acyl-sn-glycerol-3-phosphate acyltransferase delta (AGPAT4, Q5E9R2)

Metabolites
CDP-DG(18:1(9Z)/16:1(9Z)); CDP-DG(22:5(7Z,10Z,13Z,16Z,19Z)/22:5(4Z,7Z,10Z,13Z,16Z)); CL(18:1(9Z)/16:1(9Z)/22:5(7Z,10Z,13Z,16Z,19Z)/22:5(4Z,7Z,10Z,13Z,16Z)); Coenzyme A; Cytidine monophosphate; Cytidine triphosphate; Dihydroxyacetone phosphate; Glycerol 3-phosphate; Hydrogen Ion; LPA(18:1(9Z)/0:0); NAD; NADH; Oleoyl-CoA; PA(18:1(9Z)/16:1(9Z)); PG(18:1(9Z)/16:1(9Z)); PGP(18:1(9Z)/16:1(9Z)); Palmitoleyl-CoA; Phosphate; Pyrophosphate; Water

Reactions
1. NADH + Dihydroxyacetone phosphate + Hydrogen Ion => NAD + Glycerol 3-phosphate; enzyme: Glycerol-3-phosphate dehydrogenase [NAD(+)], cytoplasmic (GPD1)
2. Oleoyl-CoA + Glycerol 3-phosphate => Coenzyme A + LPA(18:1(9Z)/0:0); enzyme: Dihydroxyacetone phosphate acyltransferase (GNPAT)
3. LPA(18:1(9Z)/0:0) + Palmitoleyl-CoA => Coenzyme A + PA(18:1(9Z)/16:1(9Z)); enzyme: 1-acyl-sn-glycerol-3-phosphate acyltransferase delta (AGPAT4)
4. Transport: PA(18:1(9Z)/16:1(9Z)) [Mitochondrial Outer Membrane] => PA(18:1(9Z)/16:1(9Z)) [Mitochondrial Inner Membrane]
5. PA(18:1(9Z)/16:1(9Z)) + Cytidine triphosphate => CDP-DG(18:1(9Z)/16:1(9Z)) + Pyrophosphate; enzyme: Phosphatidate cytidylyltransferase 2 (CDS2); EC 2.7.7.41
6. CDP-DG(18:1(9Z)/16:1(9Z)) + Glycerol 3-phosphate => Cytidine monophosphate + PGP(18:1(9Z)/16:1(9Z)); enzyme: CDP-diacylglycerol--glycerol-3-phosphate 3-phosphatidyltransferase, mitochondrial (PGS1); EC 2.7.8.5
7. PGP(18:1(9Z)/16:1(9Z)) + Water => PG(18:1(9Z)/16:1(9Z)) + Phosphate; enzyme: Protein tyrosine phosphatase, mitochondrial 1 (PTPMT1)
8. CDP-DG(22:5(7Z,10Z,13Z,16Z,19Z)/22:5(4Z,7Z,10Z,13Z,16Z)) + PG(18:1(9Z)/16:1(9Z)) => Cytidine monophosphate + CL(18:1(9Z)/16:1(9Z)/22:5(7Z,10Z,13Z,16Z,19Z)/22:5(4Z,7Z,10Z,13Z,16Z)); enzyme: CRLS1 protein (CRLS1)

Linked pathways
Glycolysis via Dihydroxyacetone phosphate

References
PMID 22409430